# Metabolic pathways - Pseudomonas rhodesiae (part 4 of 9)
KEGG pathway prx01100
Organism: Pseudomonas rhodesiae (Prokaryotes > Bacteria > other Gammaproteobacteria > Pseudomonas)
The steps and any description are KEGG's general ones. This genome's genes are matched to them by orthology.

Entner-Doudoroff pathway, glucose-6P => glyceraldehyde-3P + pyruvate (module M00008, complete in this genome):
(2) D-Glucono-1,5-lactone 6-phosphate <=> 6-Phospho-D-gluconate. Reaction R02035 (pgl, HRH33_15265, HRH33_18480), as in step 2 of module M00004.
(3) 6-Phospho-D-gluconate <=> 2-Dehydro-3-deoxy-6-phospho-D-gluconate. 6-Phospho-D-gluconate <=> 2-Dehydro-3-deoxy-6-phospho-D-gluconate + H2O (R02036, EC 4.2.1.12). Catalysed by phosphogluconate dehydratase: HRH33_21710.
(4) 2-Dehydro-3-deoxy-6-phospho-D-gluconate <=> D-Glyceraldehyde 3-phosphate + Pyruvate (R05605, EC 4.1.2.14). Catalysed by 2-dehydro-3-deoxyphosphogluconate aldolase / (4S)-4-hydroxy-2-oxoglutarate aldolase: HRH33_21125.

Assimilatory sulfate reduction, sulfate => H2S (module M00176, complete in this genome):
(1) Sulfate <=> Adenylyl sulfate. ATP + Sulfate <=> Diphosphate + Adenylyl sulfate (R00529, EC 2.7.7.4). Catalysed by bifunctional enzyme CysN/CysC: cysN (HRH33_04665); sulfate adenylyltransferase subunit 2: cysD (HRH33_04655).
(2) Adenylyl sulfate <=> 3'-Phosphoadenylyl sulfate. ATP + Adenylyl sulfate <=> ADP + 3'-Phosphoadenylyl sulfate (R00509, EC 2.7.1.25). Catalysed by bifunctional enzyme CysN/CysC: cysN.
(3) 3'-Phosphoadenylyl sulfate <=> Sulfite. Thioredoxin + 3'-Phosphoadenylyl sulfate <=> Thioredoxin disulfide + Sulfite + Adenosine 3',5'-bisphosphate (R02021, EC 1.8.4.8). Catalysed by phosphoadenosine phosphosulfate reductase: HRH33_20250.
(4) Sulfite <=> Hydrogen sulfide. Hydrogen sulfide + 3 NADP+ + 3 H2O <=> Sulfite + 3 NADPH + 3 H+ (R00858, EC 1.8.1.2). Catalysed by sulfite reductase (NADPH) flavoprotein alpha-component: HRH33_04930, HRH33_14720; sulfite reductase (NADPH) hemoprotein beta-component: HRH33_12135.

Glycine cleavage system (module M00621, complete in this genome):
(1) Glycine + Lipoylprotein <=> [Protein]-S8-aminomethyldihydrolipoyllysine + CO2 (R03425, EC 1.4.4.2). Catalysed by glycine cleavage system P protein (glycine dehydrogenase): gcvP (HRH33_21375).
(2) [Protein]-S8-aminomethyldihydrolipoyllysine + Tetrahydrofolate <=> Dihydrolipoylprotein + 5,10-Methylenetetrahydrofolate + Ammonia (R04125, EC 2.1.2.10). Catalysed by glycine cleavage system T protein (aminomethyltransferase): gcvT (HRH33_21385), gcvT (HRH33_25890).
(3) Dihydrolipoylprotein <=> Lipoylprotein. Dihydrolipoylprotein + NAD+ <=> Lipoylprotein + NADH + H+ (R03815, EC 1.8.1.4). Catalysed by dihydrolipoyl dehydrogenase: lpdA.
(4) From the substrate of step 2: Glycine + Tetrahydrofolate <=> Ammonia + 5,10-Methylenetetrahydrofolate. Glycine + Tetrahydrofolate + NAD+ <=> 5,10-Methylenetetrahydrofolate + Ammonia + CO2 + NADH + H+ (R01221, EC 1.4.1.27). Catalysed by glycine cleavage system P protein (glycine dehydrogenase): gcvP; dihydrolipoyl dehydrogenase: lpdA; glycine cleavage system T protein (aminomethyltransferase): gcvT; glycine cleavage system H protein: gcvH (HRH33_21370), gcvH (HRH33_25885).

Leucine biosynthesis, 2-oxoisovalerate => 2-oxoisocaproate (module M00432, complete in this genome):
(1) 3-Methyl-2-oxobutanoic acid + Acetyl-CoA <=> alpha-Isopropylmalate. alpha-Isopropylmalate + CoA <=> Acetyl-CoA + 3-Methyl-2-oxobutanoic acid + H2O (R01213, EC 2.3.3.13). Catalysed by 2-isopropylmalate synthase: leuA (HRH33_22135).
(2) alpha-Isopropylmalate => (2R,3S)-3-Isopropylmalate. alpha-Isopropylmalate <=> 2-Isopropylmaleate + H2O (R03968, EC 4.2.1.33). Catalysed by 3-isopropylmalate/(R)-2-methylmalate dehydratase large subunit: leuC (HRH33_18185); 3-isopropylmalate/(R)-2-methylmalate dehydratase small subunit: leuD (HRH33_18180). Then: (2R,3S)-3-Isopropylmalate <=> 2-Isopropylmaleate + H2O (R04001, EC 4.2.1.33). Catalysed by 3-isopropylmalate/(R)-2-methylmalate dehydratase large subunit: leuC; 3-isopropylmalate/(R)-2-methylmalate dehydratase small subunit: leuD.
(3) (2R,3S)-3-Isopropylmalate <=> 4-Methyl-2-oxopentanoate. (2R,3S)-3-Isopropylmalate + NAD+ <=> (2S)-2-Isopropyl-3-oxosuccinate + NADH + H+ (R04426, EC 1.1.1.85). Catalysed by 3-isopropylmalate dehydrogenase: leuB (HRH33_18170). Then: 4-Methyl-2-oxopentanoate + CO2 <=> (2S)-2-Isopropyl-3-oxosuccinate (R01652). Non-enzymatic.

Fatty acid biosynthesis, initiation (module M00082, complete in this genome):
(1) Acetyl-CoA <=> Malonyl-CoA. ATP + Acetyl-CoA + HCO3- <=> ADP + Orthophosphate + Malonyl-CoA (R00742, EC 6.4.1.2). Catalysed by acetyl-CoA carboxylase, biotin carboxylase subunit: accC (HRH33_03935), HRH33_13510; acetyl-CoA carboxylase carboxyl transferase subunit alpha: HRH33_07240; acetyl-CoA carboxylase carboxyl transferase subunit beta: HRH33_18140; acetyl-CoA carboxylase biotin carboxyl carrier protein: HRH33_03940, HRH33_13505.
(2) Malonyl-CoA <=> Malonyl-[acyl-carrier protein]. Malonyl-CoA + Acyl-carrier protein <=> CoA + Malonyl-[acyl-carrier protein] (R01626, EC 2.3.1.39). Catalysed by [acyl-carrier-protein] S-malonyltransferase: fabD (HRH33_20555).
(3) From the substrate of step 1: Acetyl-CoA <=> Acetyl-[acyl-carrier protein]. Reaction R01624. No gene is listed for this step.
(4) Acetyl-[acyl-carrier protein] + Malonyl-[acyl-carrier protein] <=> Acetoacetyl-[acp]. Reaction R04355 (HRH33_03055, fabB, HRH33_03040, fabF), as in step 1 of module M00083.
- Alternative to steps 3-4: Acetyl-CoA + Malonyl-[acyl-carrier protein] <=> Acetoacetyl-[acp]. Acetyl-CoA + Malonyl-[acyl-carrier protein] <=> Acetoacetyl-[acp] + CoA + CO2 (R10707, EC 2.3.1.180). Catalysed by 3-oxoacyl-[acyl-carrier-protein] synthase III: HRH33_19325.

dTDP-L-Rha biosynthesis, Glc-1P => dTDP-L-Rha (module M00793, complete in this genome):
(1) D-Glucose 1-phosphate <=> dTDP-glucose. dTTP + D-Glucose 1-phosphate <=> Diphosphate + dTDP-glucose (R02328, EC 2.7.7.24). Catalysed by glucose-1-phosphate thymidylyltransferase: rfbA (HRH33_02320).
(2) dTDP-glucose <=> dTDP-4-oxo-6-deoxy-D-glucose. dTDP-glucose <=> dTDP-4-oxo-6-deoxy-D-glucose + H2O (R06513, EC 4.2.1.46). Catalysed by dTDP-glucose 4,6-dehydratase: rfbB (HRH33_02325).
(3) dTDP-4-oxo-6-deoxy-D-glucose <=> dTDP-4-dehydro-beta-L-rhamnose (R06514, EC 5.1.3.13). Catalysed by dTDP-4-dehydrorhamnose 3,5-epimerase: rfbC (HRH33_02315).
(4) dTDP-4-dehydro-beta-L-rhamnose <=> dTDP-L-rhamnose. dTDP-L-rhamnose + NADP+ <=> dTDP-4-dehydro-beta-L-rhamnose + NADPH + H+ (R02777, EC 1.1.1.133). Catalysed by dTDP-4-dehydrorhamnose reductase: rfbD (HRH33_02310), HRH33_23940.

Lipoic acid biosynthesis, plants and bacteria, octanoyl-ACP => dihydrolipoyl-E2/H (module M00881, complete in this genome):
(1) Octanoyl-[acp] <=> [Lipoyl-carrier protein E2]-N6-octanoyl-L-lysine. Octanoyl-[acp] + Lipoyl-carrier protein E2 <=> [Lipoyl-carrier protein E2]-N6-octanoyl-L-lysine + Acyl-carrier protein (R12427, EC 2.3.1.181). Catalysed by lipoyl(octanoyl) transferase: lipB (HRH33_23635).
(2) [Lipoyl-carrier protein E2]-N6-octanoyl-L-lysine <=> Enzyme N6-(dihydrolipoyl)lysine. [Lipoyl-carrier protein E2]-N6-octanoyl-L-lysine + [Fe-S] cluster scaffold protein carrying a [4Fe-4S]2+ cluster + 2 S-Adenosyl-L-methionine + 2 Reduced [2Fe-2S] ferredoxin + 8 H+ <=> Enzyme N6-(dihydrolipoyl)lysine + [Fe-S] cluster scaffold protein + 2 Hydrogen sulfide + 4 Fe2+ + 2 L-Methionine + 2 5'-Deoxyadenosine + 2 Oxidized [2Fe-2S] ferredoxin (R12423, EC 2.8.1.8). Catalysed by lipoyl synthase: lipA (HRH33_23630).
(3) From the substrate of step 1: Octanoyl-[acp] <=> [Glycine cleavage system H]-N6-octanoyl-L-lysine. Octanoyl-[acp] + Glycine cleavage system H <=> [Glycine cleavage system H]-N6-octanoyl-L-lysine + Acyl-carrier protein (R12428, EC 2.3.1.181). Catalysed by lipoyl(octanoyl) transferase: lipB.
(4) [Glycine cleavage system H]-N6-octanoyl-L-lysine <=> Dihydrolipoylprotein. [Glycine cleavage system H]-N6-octanoyl-L-lysine + [Fe-S] cluster scaffold protein carrying a [4Fe-4S]2+ cluster + 2 S-Adenosyl-L-methionine + 2 Reduced [2Fe-2S] ferredoxin + 8 H+ <=> Dihydrolipoylprotein + [Fe-S] cluster scaffold protein + 2 Hydrogen sulfide + 4 Fe2+ + 2 L-Methionine + 2 5'-Deoxyadenosine + 2 Oxidized [2Fe-2S] ferredoxin (R12424, EC 2.8.1.8). Catalysed by lipoyl synthase: lipA.

Hydroxyproline degradation, trans-4-hydroxy-L-proline => 2-oxoglutarate (module M00948, complete in this genome):
(1) Hydroxyproline <=> cis-4-Hydroxy-D-proline (R03296, EC 5.1.1.8). Catalysed by 4-hydroxyproline epimerase: HRH33_14455.
(2) cis-4-Hydroxy-D-proline <=> 1-Pyrroline-4-hydroxy-2-carboxylate. cis-4-Hydroxy-D-proline + Acceptor <=> 1-Pyrroline-4-hydroxy-2-carboxylate + Reduced acceptor (R11428, EC 1.5.99.-). Catalysed by D-hydroxyproline dehydrogenase: HRH33_14465.
(3) 1-Pyrroline-4-hydroxy-2-carboxylate <=> 2,5-Dioxopentanoate. 1-Pyrroline-4-hydroxy-2-carboxylate + H2O <=> 2,5-Dioxopentanoate + Ammonia (R02280, EC 3.5.4.22). Catalysed by 1-pyrroline-4-hydroxy-2-carboxylate deaminase: HRH33_14460.
(4) 2,5-Dioxopentanoate <=> 2-Oxoglutarate. 2,5-Dioxopentanoate + NADP+ + H2O <=> 2-Oxoglutarate + NADPH + H+ (R00264, EC 1.2.1.26). Catalysed by 2,5-dioxopentanoate dehydrogenase: HRH33_11305.

Guanine ribonucleotide degradation, GMP => Urate (module M00959, complete in this genome):
(1) GMP <=> Guanosine. GMP + H2O <=> Guanosine + Orthophosphate (R01227, EC 3.1.3.5, 3.1.3.-). Catalysed by 5'-nucleotidase: HRH33_09425; 5'/3'-nucleotidase: surE; GMP/IMP 5'-nucleotidase: yrfG.
(2) Guanosine <=> Guanine. Guanosine + Orthophosphate <=> Guanine + alpha-D-Ribose 1-phosphate (R02147, EC 2.4.2.1). Catalysed by purine-nucleoside/S-methyl-5'-thioadenosine phosphorylase / adenosine deaminase: pgeF; purine/pyrimidine-nucleoside phosphorylase: HRH33_19080.
(3) Guanine <=> Xanthine. Guanine + H2O <=> Xanthine + Ammonia (R01676, EC 3.5.4.3). Catalysed by guanine deaminase: guaD (HRH33_20030).
(4) Xanthine <=> Urate. Reaction R02103 (HRH33_23315, HRH33_23320, xdhA, xdhB, HRH33_23325), as in step 7 of module M00958.

UDP-MurNAc biosynthesis, anhMurNAc => UDP-MurNAc (module M00996, complete in this genome):
(1) 1,6-Anhydro-N-acetyl-beta-muramate <=> N-Acetylmuramic acid 6-phosphate. ATP + 1,6-Anhydro-N-acetyl-beta-muramate + H2O <=> ADP + N-Acetylmuramic acid 6-phosphate (R12755, EC 2.7.1.170). Catalysed by anhydro-N-acetylmuramic acid kinase: HRH33_24295.
(2) N-Acetylmuramic acid 6-phosphate <=> N-Acetylmuramate. N-Acetylmuramic acid 6-phosphate + H2O <=> N-Acetylmuramate + Orthophosphate (R11785, EC 3.1.3.105). Catalysed by N-acetyl-D-muramate 6-phosphate phosphatase: mupP (HRH33_08995).
(3) N-Acetylmuramate <=> N-Acetylmuramic acid alpha-1-phosphate. N-Acetylmuramate + ATP <=> N-Acetylmuramic acid alpha-1-phosphate + ADP (R11024, EC 2.7.1.221). Catalysed by N-acetylmuramate 1-kinase: HRH33_24435.
(4) N-Acetylmuramic acid alpha-1-phosphate <=> UDP-N-acetylmuramate. N-Acetylmuramic acid alpha-1-phosphate + UTP <=> UDP-N-acetylmuramate + Diphosphate (R11025, EC 2.7.7.99). Catalysed by N-acetyl-alpha-D-muramate 1-phosphate uridylyltransferase: HRH33_24430.

Serine biosynthesis, glycerate-3P => serine (module M00020, complete in this genome):
(1) 3-Phospho-D-glycerate <=> 3-Phosphonooxypyruvate. 3-Phospho-D-glycerate + NAD+ <=> 3-Phosphonooxypyruvate + NADH + H+ (R01513, EC 1.1.1.95). Catalysed by D-3-phosphoglycerate dehydrogenase / 2-oxoglutarate reductase: serA (HRH33_25705).
(2) 3-Phosphonooxypyruvate <=> O-Phospho-L-serine. O-Phospho-L-serine + 2-Oxoglutarate <=> 3-Phosphonooxypyruvate + L-Glutamate (R04173, EC 2.6.1.52). Catalysed by phosphoserine aminotransferase: serC.
(3) O-Phospho-L-serine <=> L-Serine. O-Phospho-L-serine + H2O <=> L-Serine + Orthophosphate (R00582, EC 3.1.3.3). Catalysed by phosphoserine phosphatase: serB (HRH33_03425); phosphoserine / homoserine phosphotransferase: thrH.

Phenylalanine biosynthesis, chorismate => phenylpyruvate => phenylalanine (module M00024, complete in this genome):
(1) Chorismate <=> Prephenate (R01715, EC 5.4.99.5). Catalysed by chorismate mutase: HRH33_02640; chorismate mutase / prephenate dehydratase: pheA (HRH33_09025).
(2) Prephenate <=> Phenylpyruvate. Prephenate <=> Phenylpyruvate + H2O + CO2 (R01373, EC 4.2.1.51, 4.2.1.91). Catalysed by cyclohexadienyl dehydratase: HRH33_08220; chorismate mutase / prephenate dehydratase: pheA.
(3) Phenylpyruvate <=> L-Phenylalanine. L-Phenylalanine + 2-Oxoglutarate <=> Phenylpyruvate + L-Glutamate (R00694, EC 2.6.1.1, 2.6.1.57, 2.6.1.9). Catalysed by aspartate aminotransferase: HRH33_17845; aspartate aminotransferase: HRH33_19380; histidinol-phosphate aminotransferase: HRH33_05360, HRH33_09030, HRH33_22355; aromatic-amino-acid transaminase: HRH33_18260.

Tyrosine biosynthesis, chorismate => arogenate => tyrosine (module M00040, complete in this genome):
(1) Chorismate <=> Prephenate. Reaction R01715 (HRH33_02640, pheA), as in step 1 of module M00024.
(2) Prephenate <=> L-Arogenate. Oxaloacetate + L-Arogenate <=> L-Aspartate + Prephenate (R01731, EC 2.6.1.57). Catalysed by aromatic-amino-acid transaminase: HRH33_18260.
(3) L-Arogenate <=> L-Tyrosine. L-Arogenate + NAD+ <=> L-Tyrosine + CO2 + NADH + H+ (R00732, EC 1.3.1.43). Catalysed by cyclohexadieny/prephenate dehydrogenase / 3-phosphoshikimate 1-carboxyvinyltransferase: HRH33_09035.

Proline biosynthesis, glutamate => proline (module M00015, complete in this genome):
(1) L-Glutamate <=> L-Glutamyl 5-phosphate. ATP + L-Glutamate <=> ADP + L-Glutamyl 5-phosphate (R00239, EC 2.7.2.11). Catalysed by glutamate 5-kinase: HRH33_22540.
(2) L-Glutamyl 5-phosphate <=> L-Glutamate 5-semialdehyde. L-Glutamate 5-semialdehyde + Orthophosphate + NADP+ <=> L-Glutamyl 5-phosphate + NADPH + H+ (R03313, EC 1.2.1.41). Catalysed by glutamate-5-semialdehyde dehydrogenase: HRH33_23685.
(3) L-Glutamate 5-semialdehyde <=> (S)-1-Pyrroline-5-carboxylate. L-Glutamate 5-semialdehyde <=> (S)-1-Pyrroline-5-carboxylate + H2O (R03314). Non-enzymatic.
(4) (S)-1-Pyrroline-5-carboxylate <=> L-Proline. L-Proline + NADP+ <=> (S)-1-Pyrroline-5-carboxylate + NADPH + H+ (R01251, EC 1.5.1.2). Catalysed by pyrroline-5-carboxylate reductase: HRH33_15615, HRH33_25400.

UDP-Glc biosynthesis, Glc => UDP-Glc (module M00549, complete in this genome):
(1) alpha-D-Glucose <=> alpha-D-Glucose 6-phosphate. ATP + alpha-D-Glucose <=> ADP + alpha-D-Glucose 6-phosphate (R01786, EC 2.7.1.2). Catalysed by glucokinase: HRH33_21705.
(2) alpha-D-Glucose 6-phosphate <=> D-Glucose 1-phosphate. D-Glucose 1-phosphate <=> alpha-D-Glucose 6-phosphate (R00959, EC 5.4.2.2). Catalysed by phosphoglucomutase: HRH33_13715; phosphomannomutase / phosphoglucomutase: HRH33_00125.
(3) D-Glucose 1-phosphate <=> UDP-glucose. UTP + D-Glucose 1-phosphate <=> Diphosphate + UDP-glucose (R00289, EC 2.7.7.9). Catalysed by UTP--glucose-1-phosphate uridylyltransferase: galU (HRH33_14260).

Betaine biosynthesis, choline => betaine (module M00555, complete in this genome):
(1) Choline <=> Betaine aldehyde. Choline + Acceptor <=> Betaine aldehyde + Reduced acceptor (R01025, EC 1.1.99.1). Catalysed by choline dehydrogenase: betA (HRH33_25020).
(2) Betaine aldehyde <=> Betaine. Betaine aldehyde + NAD+ + H2O <=> Betaine + NADH + 2 H+ (R02565, EC 1.2.1.8). Catalysed by betaine-aldehyde dehydrogenase: betB (HRH33_25015). Alternatively: Betaine aldehyde + NADP+ + H2O <=> Betaine + NADPH + 2 H+ (R02566, EC 1.2.1.8). Catalysed by betaine-aldehyde dehydrogenase: betB.

Dissimilatory nitrate reduction, nitrate => ammonia (module M00530, complete in this genome):
(1) Nitrate <=> Nitrite. Nitrite + Acceptor + H2O <=> Nitrate + Reduced acceptor (R00798, EC 1.7.99.-). Catalysed by nitrate reductase / nitrite oxidoreductase, alpha subunit: HRH33_15915; nitrate reductase / nitrite oxidoreductase, beta subunit: narH (HRH33_15910); nitrate reductase gamma subunit: narI (HRH33_15900). Alternatively: Nitrate + Hydroquinone <=> Nitrite + Quinone + H2O (R09497, EC 1.7.5.1). Catalysed by nitrate reductase / nitrite oxidoreductase, alpha subunit: HRH33_15915; nitrate reductase / nitrite oxidoreductase, beta subunit: narH; nitrate reductase gamma subunit: narI.
(2) Nitrite <=> Ammonia. Ammonia + 3 NAD+ + 2 H2O <=> Nitrite + 3 NADH + 3 H+ (R00787, EC 1.7.1.15). Catalysed by nitrite reductase (NADH) large subunit: nirB (HRH33_14715); nitrite reductase (NADH) small subunit: nirD (HRH33_14710).

Phosphatidylethanolamine (PE) biosynthesis, PA => PS => PE (module M00093, complete in this genome):
(1) Phosphatidate <=> CDP-diacylglycerol. CTP + Phosphatidate <=> Diphosphate + CDP-diacylglycerol (R01799, EC 2.7.7.41). Catalysed by phosphatidate cytidylyltransferase: HRH33_00765, HRH33_07185.
(2) CDP-diacylglycerol <=> Phosphatidylserine. CDP-diacylglycerol + L-Serine <=> CMP + Phosphatidylserine (R01800, EC 2.7.8.8). Catalysed by CDP-diacylglycerol---serine O-phosphatidyltransferase: pssA (HRH33_13285); CDP-diacylglycerol---serine O-phosphatidyltransferase: pssA (HRH33_22745).
(3) Phosphatidylserine <=> Phosphatidylethanolamine. Phosphatidylserine <=> Phosphatidylethanolamine + CO2 (R02055, EC 4.1.1.65). Catalysed by phosphatidylserine decarboxylase: psd (HRH33_03430).

Arginine biosynthesis, ornithine => arginine (module M00844, complete in this genome):
(1) Carbamoyl phosphate + L-Ornithine <=> L-Citrulline. Carbamoyl phosphate + L-Ornithine <=> Orthophosphate + L-Citrulline (R01398, EC 2.1.3.3). Catalysed by ornithine carbamoyltransferase: argF (HRH33_06580), HRH33_21350.
(2) L-Citrulline + L-Aspartate <=> N-(L-Arginino)succinate. ATP + L-Citrulline + L-Aspartate <=> AMP + Diphosphate + N-(L-Arginino)succinate (R01954, EC 6.3.4.5). Catalysed by argininosuccinate synthase: HRH33_06625.
(3) N-(L-Arginino)succinate <=> L-Arginine + Fumarate. N-(L-Arginino)succinate <=> Fumarate + L-Arginine (R01086, EC 4.3.2.1). Catalysed by argininosuccinate lyase: argH (HRH33_20875), argH (HRH33_26190).

D-Arginine racemization, D-arginine => L-arginine (module M00947, complete in this genome):
(1) D-Arginine <=> 5-Guanidino-2-oxopentanoate. D-Arginine + Acceptor + H2O <=> 5-Guanidino-2-oxopentanoate + Ammonia + Reduced acceptor (R11018, EC 1.4.99.6). Catalysed by D-arginine dehydrogenase: HRH33_11180.
(2) 5-Guanidino-2-oxopentanoate <=> L-Arginine. 5-Guanidino-2-oxopentanoate + NADH + H+ + Ammonia <=> L-Arginine + NAD+ + H2O (R11031, EC 1.4.1.25). Catalysed by L-arginine dehydrogenase: HRH33_11185. Alternatively: 5-Guanidino-2-oxopentanoate + NADPH + H+ + Ammonia <=> L-Arginine + NADP+ + H2O (R11032, EC 1.4.1.25). Catalysed by L-arginine dehydrogenase: HRH33_11185.

UDP-QuiNAc biosynthesis, UDP-GlcNAc => UDP-QuiNAc (module M01009, complete in this genome):
(1) UDP-N-acetyl-alpha-D-glucosamine <=> UDP-2-acetamido-4-dehydro-2,6-dideoxyglucose. UDP-N-acetyl-alpha-D-glucosamine <=> UDP-2-acetamido-4-dehydro-2,6-dideoxyglucose + H2O (R10266, EC 4.2.1.135). Catalysed by UDP-N-acetylglucosamine 4,6-dehydratase: HRH33_09195.
(2) UDP-2-acetamido-4-dehydro-2,6-dideoxyglucose <=> UDP-2-acetamido-2,6-dideoxy-alpha-D-glucose. UDP-2-acetamido-4-dehydro-2,6-dideoxyglucose + NADPH + H+ <=> UDP-2-acetamido-2,6-dideoxy-alpha-D-glucose + NADP+ (R12556, EC 1.1.1.426). Catalysed by UDP-N-acetyl-alpha-D-quinovosamine dehydrogenase: HRH33_09185. Alternatively: UDP-2-acetamido-4-dehydro-2,6-dideoxyglucose + NADH + H+ <=> UDP-2-acetamido-2,6-dideoxy-alpha-D-glucose + NAD+ (R12760, EC 1.1.1.426). Catalysed by UDP-N-acetyl-alpha-D-quinovosamine dehydrogenase: HRH33_09185.

GDP-Man biosynthesis, Fru-6P => GDP-Man (module M01000, complete in this genome):
(1) D-Fructose 6-phosphate <=> D-Mannose 6-phosphate. D-Mannose 6-phosphate <=> D-Fructose 6-phosphate (R00772, EC 5.3.1.8). Catalysed by mannose-1-phosphate guanylyltransferase / mannose-6-phosphate isomerase: HRH33_05750, HRH33_10520.
(2) D-Mannose 6-phosphate <=> D-Mannose 1-phosphate (R01818, EC 5.4.2.8). Catalysed by phosphomannomutase / phosphoglucomutase: HRH33_00125.
(3) D-Mannose 1-phosphate <=> GDP-mannose. GTP + D-Mannose 1-phosphate <=> Diphosphate + GDP-mannose (R00885, EC 2.7.7.13). Catalysed by mannose-1-phosphate guanylyltransferase: HRH33_09175; mannose-1-phosphate guanylyltransferase / mannose-6-phosphate isomerase: HRH33_05750, HRH33_10520.

Cysteine biosynthesis, serine => cysteine (module M00021, complete in this genome):
(1) L-Serine <=> O-Acetyl-L-serine. L-Serine + Acetyl-CoA <=> O-Acetyl-L-serine + CoA (R00586, EC 2.3.1.30). Catalysed by serine O-acetyltransferase: HRH33_02090, HRH33_20185, cysE (HRH33_22235).
(2) O-Acetyl-L-serine + Hydrogen sulfide <=> L-Cysteine. O-Acetyl-L-serine + Hydrogen sulfide <=> L-Cysteine + Acetate (R00897, EC 2.5.1.47). Catalysed by cysteine synthase: HRH33_07460, cysK (HRH33_08355), HRH33_20180.

Glutathione biosynthesis, glutamate => glutathione (module M00118, complete in this genome):
(1) L-Glutamate <=> gamma-L-Glutamyl-L-cysteine. ATP + L-Glutamate + L-Cysteine <=> ADP + Orthophosphate + gamma-L-Glutamyl-L-cysteine (R00894, EC 6.3.2.2). Catalysed by glutamate---cysteine ligase: HRH33_02140.
(2) gamma-L-Glutamyl-L-cysteine <=> Glutathione. ATP + gamma-L-Glutamyl-L-cysteine + Glycine <=> ADP + Orthophosphate + Glutathione (R00497, EC 6.3.2.3). Catalysed by glutathione synthase: gshB (HRH33_25345).

Proline degradation, proline => glutamate (module M00970, complete in this genome):
(1) L-Proline <=> (S)-1-Pyrroline-5-carboxylate. L-Proline + Quinone <=> (S)-1-Pyrroline-5-carboxylate + Hydroquinone (R01253, EC 1.5.5.2). Catalysed by RHH-type transcriptional regulator, proline utilization regulon repressor / proline dehydrogenase / delta 1-pyrroline-5-carboxylate dehydrogenase: putA (HRH33_03180).
(2) (S)-1-Pyrroline-5-carboxylate <=> L-Glutamate 5-semialdehyde. L-Glutamate 5-semialdehyde <=> (S)-1-Pyrroline-5-carboxylate + H2O (R03314). Non-enzymatic.
(3) L-Glutamate 5-semialdehyde <=> L-Glutamate. L-Glutamate 5-semialdehyde + NADP+ + H2O <=> L-Glutamate + NADPH + H+ (R13148, EC 1.2.1.88). Catalysed by RHH-type transcriptional regulator, proline utilization regulon repressor / proline dehydrogenase / delta 1-pyrroline-5-carboxylate dehydrogenase: putA.

GDP-L-Fuc biosynthesis, GDP-Man => GDP-L-Fuc (module M01016, complete in this genome):
(1) GDP-mannose <=> GDP-4-dehydro-6-deoxy-D-mannose. GDP-mannose <=> GDP-4-dehydro-6-deoxy-D-mannose + H2O (R00888, EC 4.2.1.47). Catalysed by GDPmannose 4,6-dehydratase: HRH33_09160, gmd (HRH33_09165).
(2) GDP-4-dehydro-6-deoxy-D-mannose <=> GDP-L-fucose. GDP-L-fucose + NADP+ <=> GDP-4-dehydro-6-deoxy-D-mannose + NADPH + H+ (R05692, EC 1.1.1.271). Catalysed by GDP-L-fucose synthase: HRH33_09170.

Cobalamin biosynthesis, aerobic, uroporphyrinogen III => precorrin 2 => cobyrinate a,c-diamide (module M00925, partly present):
(1) Uroporphyrinogen III <=> Precorrin 2. 2 S-Adenosyl-L-methionine + Uroporphyrinogen III <=> 2 S-Adenosyl-L-homocysteine + Precorrin 2 (R03194, EC 2.1.1.107). Catalysed by uroporphyrin-III C-methyltransferase / precorrin-2 dehydrogenase / sirohydrochlorin ferrochelatase: cobA (HRH33_16600); uroporphyrin-III C-methyltransferase: cobA (HRH33_16090), cobA (HRH33_20115).
(2) Precorrin 2 <=> Precorrin 3A. S-Adenosyl-L-methionine + Precorrin 2 <=> S-Adenosyl-L-homocysteine + Precorrin 3A + H+ (R03948, EC 2.1.1.130). Catalysed by precorrin-2/cobalt-factor-2 C20-methyltransferase: HRH33_03880.
(3) Precorrin 3A <=> Precorrin 3B. Precorrin 3A + Oxygen + NADH + H+ <=> Precorrin 3B + NAD+ + H2O (R05217, EC 1.14.13.83). Catalysed by precorrin-3B synthase: cobG (HRH33_03870).
(4) Precorrin 3B <=> Precorrin 4. S-Adenosyl-L-methionine + Precorrin 3B <=> S-Adenosyl-L-homocysteine + Precorrin 4 (R05180, EC 2.1.1.131). Catalysed by cobalt-precorrin 5A hydrolase / cobalt-factor III methyltransferase / precorrin-3B C17-methyltransferase: cobJ (HRH33_03885).
(5) Precorrin 4 <=> Precorrin 5. S-Adenosyl-L-methionine + Precorrin 4 <=> S-Adenosyl-L-homocysteine + Precorrin 5 (R05181, EC 2.1.1.133). Catalysed by precorrin-4/cobalt-precorrin-4 C11-methyltransferase: cobM (HRH33_12165).
(6) Precorrin 5 <=> Precorrin 6X. Precorrin 6X + Acetate + S-Adenosyl-L-homocysteine <=> Precorrin 5 + S-Adenosyl-L-methionine + H2O (R05219, EC 2.1.1.152). Catalysed by precorrin-6A synthase: HRH33_11580.
(7) Precorrin 6X <=> Precorrin 6Y. Precorrin 6Y + NADP+ <=> Precorrin 6X + NADPH + H+ (R05150, EC 1.3.1.54). Catalysed by precorrin-6A/cobalt-precorrin-6A reductase: HRH33_03860.
(8) Precorrin 6Y <=> Precorrin 8X. 2 S-Adenosyl-L-methionine + Precorrin 6Y <=> 2 S-Adenosyl-L-homocysteine + Precorrin 8X + CO2 (R05149, EC 2.1.1.132). Catalysed by precorrin-6B C5,15-methyltransferase / cobalt-precorrin-6B C5,C15-methyltransferase: cbiE (HRH33_03865).
(9) Precorrin 8X <=> Hydrogenobyrinate (R05177, EC 5.4.99.61). Catalysed by precorrin-8X/cobalt-precorrin-8 methylmutase: HRH33_03875.
(10) Hydrogenobyrinate <=> Hydrogenobyrinate a,c diamide. Hydrogenobyrinate + 2 L-Glutamine + 2 ATP + 2 H2O <=> Hydrogenobyrinate a,c diamide + 2 Orthophosphate + 2 L-Glutamate + 2 ADP (R05224, EC 6.3.5.9). Catalysed by cobyrinic acid a,c-diamide synthase: HRH33_19525.
(11) Hydrogenobyrinate a,c diamide <=> Cob(II)yrinate a,c diamide. Hydrogenobyrinate a,c diamide + Cobalt ion + ATP + H2O <=> Cob(II)yrinate a,c diamide + Orthophosphate + ADP + H+ (R05227, EC 6.6.1.2). Catalysed by cobaltochelatase CobN: cobN (HRH33_12190).

Cobalamin biosynthesis, anaerobic, uroporphyrinogen III => sirohydrochlorin => cobyrinate a,c-diamide (module M00924, partly present):
(1) Uroporphyrinogen III <=> Precorrin 2. Reaction R03194 (cobA), as in step 1 of module M00925.
(2) Precorrin 2 <=> Sirohydrochlorin. Precorrin 2 + NAD+ <=> Sirohydrochlorin + NADH + H+ (R03947, EC 1.3.1.76). Catalysed by uroporphyrin-III C-methyltransferase / precorrin-2 dehydrogenase / sirohydrochlorin ferrochelatase: cobA.
(3) Sirohydrochlorin <=> Cobalt-sirohydrochlorin. Reaction R05807. No gene is listed for this step.
(4) Cobalt-sirohydrochlorin <=> Cobalt-factor III. Cobalt-sirohydrochlorin + S-Adenosyl-L-methionine <=> Cobalt-factor III + S-Adenosyl-L-homocysteine (R05808, EC 2.1.1.151). Catalysed by precorrin-2/cobalt-factor-2 C20-methyltransferase: HRH33_03880.
(5) Cobalt-factor III <=> Cobalt-precorrin 4. S-Adenosyl-L-methionine + Cobalt-factor III + Reduced acceptor <=> S-Adenosyl-L-homocysteine + Cobalt-precorrin 4 + Acceptor (R11580, EC 2.1.1.272). Catalysed by cobalt-precorrin 5A hydrolase / cobalt-factor III methyltransferase / precorrin-3B C17-methyltransferase: cobJ.
(6) Cobalt-precorrin 4 <=> Cobalt-precorrin 5A. Cobalt-precorrin 4 + S-Adenosyl-L-methionine <=> Cobalt-precorrin 5A + S-Adenosyl-L-homocysteine (R05810, EC 2.1.1.271). Catalysed by precorrin-4/cobalt-precorrin-4 C11-methyltransferase: cobM.
(7) Cobalt-precorrin 5A <=> Cobalt-precorrin 5B. Cobalt-precorrin 5A + H2O <=> Cobalt-precorrin 5B + Acetaldehyde (R07772, EC 3.7.1.12). Catalysed by cobalt-precorrin 5A hydrolase: HRH33_12170; cobalt-precorrin 5A hydrolase / cobalt-factor III methyltransferase / precorrin-3B C17-methyltransferase: cobJ.
(8) Cobalt-precorrin 5B <=> Cobalt-precorrin 6. Reaction R07773. No gene is listed for this step.
(9) Cobalt-precorrin 6 <=> Cobalt-dihydro-precorrin 6. Cobalt-precorrin 6 + NADH + H+ <=> Cobalt-dihydro-precorrin 6 + NAD+ (R05812, EC 1.3.1.106). Catalysed by precorrin-6A/cobalt-precorrin-6A reductase: HRH33_03860.
(10) Cobalt-dihydro-precorrin 6 <=> Cobalt-precorrin 7. Cobalt-dihydro-precorrin 6 + S-Adenosyl-L-methionine <=> Cobalt-precorrin 7 + S-Adenosyl-L-homocysteine + CO2 (R07774, EC 2.1.1.196). Catalysed by precorrin-6B C5,15-methyltransferase / cobalt-precorrin-6B C5,C15-methyltransferase: cbiE.
(11) Cobalt-precorrin 7 <=> Cobalt-precorrin 8. Cobalt-precorrin 7 + S-Adenosyl-L-methionine <=> Cobalt-precorrin 8 + S-Adenosyl-L-homocysteine (R07775, EC 2.1.1.289). Catalysed by precorrin-6B C5,15-methyltransferase / cobalt-precorrin-6B C5,C15-methyltransferase: cbiE.
(12) Cobalt-precorrin 8 <=> Cobyrinate (R05814, EC 5.4.99.60). Catalysed by precorrin-8X/cobalt-precorrin-8 methylmutase: HRH33_03875.
(13) Cobyrinate <=> Cob(II)yrinate a,c diamide. Cobyrinate + 2 L-Glutamine + 2 ATP + 2 H2O <=> Cob(II)yrinate a,c diamide + 2 L-Glutamate + 2 ADP + 2 Orthophosphate (R05815, EC 6.3.5.11). Catalysed by cobyrinic acid a,c-diamide synthase: HRH33_19525.

Heme biosynthesis, plants and bacteria, glutamate => heme (module M00121, partly present):
(1) L-Glutamate <=> L-Glutamyl-tRNA(Glu). tRNA(Glu) + L-Glutamate + ATP <=> L-Glutamyl-tRNA(Glu) + Diphosphate + AMP (R05578, EC 6.1.1.17). Catalysed by glutamyl-tRNA synthetase: HRH33_18250.
(2) L-Glutamyl-tRNA(Glu) <=> (S)-4-Amino-5-oxopentanoate. L-Glutamyl-tRNA(Glu) + NADPH + H+ <=> (S)-4-Amino-5-oxopentanoate + tRNA(Glu) + NADP+ (R04109, EC 1.2.1.70). Catalysed by glutamyl-tRNA reductase: HRH33_04540.
(3) (S)-4-Amino-5-oxopentanoate <=> 5-Aminolevulinate. 5-Aminolevulinate <=> (S)-4-Amino-5-oxopentanoate (R02272, EC 5.4.3.8). Catalysed by glutamate-1-semialdehyde 2,1-aminomutase: hemL (HRH33_23535).
(4) 5-Aminolevulinate <=> Porphobilinogen. 2 5-Aminolevulinate <=> Porphobilinogen + 2 H2O (R00036, EC 4.2.1.24). Catalysed by porphobilinogen synthase: hemB (HRH33_10830), hemB (HRH33_26080).
(5) Porphobilinogen <=> Hydroxymethylbilane. 4 Porphobilinogen + H2O <=> Hydroxymethylbilane + 4 Ammonia (R00084, EC 2.5.1.61). Catalysed by hydroxymethylbilane synthase: hemC (HRH33_26180).
(6) Hydroxymethylbilane <=> Uroporphyrinogen III. Reaction R03165. No gene is listed for this step.
(7) Uroporphyrinogen III <=> Coproporphyrinogen III. Uroporphyrinogen III <=> Coproporphyrinogen III + 4 CO2 (R03197, EC 4.1.1.37). Catalysed by uroporphyrinogen decarboxylase: hemE (HRH33_03015).
(8) Coproporphyrinogen III <=> Protoporphyrinogen IX. Coproporphyrinogen III + Oxygen <=> Protoporphyrinogen IX + 2 CO2 + 2 H2O (R03220, EC 1.3.3.3). Catalysed by coproporphyrinogen III oxidase: hemF (HRH33_01010). Alternatively: Coproporphyrinogen III + 2 S-Adenosyl-L-methionine <=> Protoporphyrinogen IX + 2 CO2 + 2 L-Methionine + 2 5'-Deoxyadenosine (R06895, EC 1.3.98.3). Catalysed by oxygen-independent coproporphyrinogen III oxidase: HRH33_16100, hemN (HRH33_19900).
(9) Protoporphyrinogen IX <=> Protoporphyrin. Protoporphyrinogen IX + 3 Acceptor <=> Protoporphyrin + 3 Reduced acceptor (R12605, EC 1.3.99.-). Catalysed by protoporphyrinogen IX oxidase: hemJ (HRH33_24310).
(10) Protoporphyrin <=> Heme. Protoporphyrin + Fe2+ <=> Heme + 2 H+ (R00310, EC 4.98.1.1). Catalysed by protoporphyrin/coproporphyrin ferrochelatase: hemH (HRH33_04635).

KDO2-lipid A biosynthesis, Raetz pathway, LpxL-LpxM type (module M00060, partly present):
(1) UDP-N-acetyl-alpha-D-glucosamine <=> UDP-3-O-(3-hydroxytetradecanoyl)-N-acetylglucosamine. (3R)-3-Hydroxytetradecanoyl-[acyl-carrier protein] + UDP-N-acetyl-alpha-D-glucosamine <=> Acyl-carrier protein + UDP-3-O-(3-hydroxytetradecanoyl)-N-acetylglucosamine (R04567, EC 2.3.1.129). Catalysed by UDP-N-acetylglucosamine acyltransferase: lpxA (HRH33_07220).
(2) UDP-3-O-(3-hydroxytetradecanoyl)-N-acetylglucosamine <=> UDP-3-O-(3-hydroxytetradecanoyl)-D-glucosamine. UDP-3-O-(3-hydroxytetradecanoyl)-N-acetylglucosamine + H2O <=> UDP-3-O-(3-hydroxytetradecanoyl)-D-glucosamine + Acetate (R04587, EC 3.5.1.108). Catalysed by UDP-3-O-[3-hydroxymyristoyl] N-acetylglucosamine deacetylase: HRH33_05610.
(3) UDP-3-O-(3-hydroxytetradecanoyl)-D-glucosamine <=> UDP-2,3-bis(3-hydroxytetradecanoyl)glucosamine. UDP-3-O-(3-hydroxytetradecanoyl)-D-glucosamine + (3R)-3-Hydroxytetradecanoyl-[acyl-carrier protein] <=> UDP-2,3-bis(3-hydroxytetradecanoyl)glucosamine + Acyl-carrier protein (R04550, EC 2.3.1.191). Catalysed by UDP-3-O-[3-hydroxymyristoyl] glucosamine N-acyltransferase: lpxD (HRH33_07210).
(4) UDP-2,3-bis(3-hydroxytetradecanoyl)glucosamine <=> Lipid X. UDP-2,3-bis(3-hydroxytetradecanoyl)glucosamine + H2O <=> UMP + Lipid X (R04549, EC 3.6.1.54). Catalysed by UDP-2,3-diacylglucosamine hydrolase: lpxH (HRH33_16995).
(5) UDP-2,3-bis(3-hydroxytetradecanoyl)glucosamine + Lipid X <=> Lipid A disaccharide. UDP-2,3-bis(3-hydroxytetradecanoyl)glucosamine + Lipid X <=> UDP + Lipid A disaccharide (R04606, EC 2.4.1.182). Catalysed by lipid-A-disaccharide synthase: lpxB (HRH33_07225).
(6) Lipid A disaccharide <=> 2,3,2'3'-Tetrakis(3-hydroxytetradecanoyl)-D-glucosaminyl-1,6-beta-D-glucosamine 1,4'-bisphosphate. ATP + Lipid A disaccharide <=> ADP + 2,3,2'3'-Tetrakis(3-hydroxytetradecanoyl)-D-glucosaminyl-1,6-beta-D-glucosamine 1,4'-bisphosphate (R04657, EC 2.7.1.130). Catalysed by tetraacyldisaccharide 4'-kinase: HRH33_16470.
